Fatty Acid Oxidation (SMP0374284)

Organism: Escherichia coli DH1
Category: Metabolite Pathway / Metabolic
Propagated by homology from SMP0000781

Description
Fatty acid oxidation is also known as beta-oxidation. The fatty acid oxidation pathway converts fatty acids into acetyl-CoA under both anaerobic and aerobic conditions. Enzymes in this pathway can process short and long chain fatty acids, both starting the conversion of acyl-CoA to enoyl-CoA. The pathway continues in a cycle, each turn removing two carbon atoms from the input acyl-CoA to produce acetyl-CoA and NADH. Fatty acids are an important source of energy because they can be reduced due to their anhydrous properties. In addition, fatty acid oxidation yields more energy when compared to carbohydrates.

References
PMID 9748275, PMID 9097039, PMID 9278503, PMID 9205837, PMID 16738553, PMID 2191949, PMID 2204034, PMID 1699931, PMID 1460045, PMID 8107670, PMID 9097040, PMID 19165319